One subsystem of AGORA2 Enterobacter cloacae subsp cloacae 08XA1, a genome-scale metabolic model of Enterobacter cloacae subsp cloacae 08XA1, version 2.01: 3 reactions and 2 genes.

1. 3-Hydroxy-OPC4-CoA :NAD+ Oxidoreductase
   3-Hydroxy-OPC4-CoA + NAD+ <=> 3-Oxo-OPC4-CoA + H+ + NADH  (cytosol)
   Genes: A965_RS0102720 or A965_RS0109945

2. 3-Hydroxy-OPC6-CoA:NAD+ Oxidoreductase
   3-Hydroxy-OPC6-CoA + NAD+ <=> 3-Oxo-OPC6-CoA + H+ + NADH  (cytosol)
   Genes: A965_RS0109945 or A965_RS0102720

3. 3-Hydroxy-OPC8-CoA:NAD+ Oxidoreductase
   3-Hydroxy-OPC8-CoA + NAD+ <=> 3-Oxo-OPC8-CoA + H+ + NADH  (cytosol)
   Genes: A965_RS0102720 or A965_RS0109945

Genes: A965_RS0102720, A965_RS0109945

Subsystem: Fatty acid biosynthesis